AGORA2 Salmonella enterica subsp enterica serovar Saintpaul str SARA23: Inositol phosphate metabolism
Organism: Salmonella enterica subsp enterica serovar Saintpaul str SARA23
17 reactions and 21 genes.

1. 1-Phosphatidyl-1D-Myo-Inositol-3, 4-Bisphosphate 4-Phosphohydrolase, EC 3.1.3.66
   H2O + 1-phosphatidyl-1D-myo-inositol 3,4-bisphosphate(5-) => 1-phosphatidyl-1D-myo-inositol 3-phosphate(3-) + phosphate  (cytosol)
   Genes: SESPA_RS08040

2. Phosphatidylinositol-3, 4, 5-Trisphosphate 3-Phosphatase, EC 3.1.3.67
   H2O + 1-phosphatidyl-1D-myo-inositol 3,4-bisphosphate(5-) => 1-phosphatidyl-1D-myo-inositol 4-phosphate(3-) + phosphate  (cytosol)
   Genes: WP_000106848.1

3. ATP:1-phosphatidyl-1D-myo-inositol-4-phosphate 5-phosphotransferase
   ATP + 1-phosphatidyl-1D-myo-inositol 4-phosphate(3-) <=> ADP + H+ + phosphatidylinositol 4,5-bisphosphate  (cytosol)
   Genes: WP_000983569.1 or WP_000818621.1

4. Phosphatidylinositol-3,4,5-trisphosphate 3-phosphohydrolase
   H2O + 1-phosphatidyl-1D-myo-inositol 3,4,5-trisphosphate(7-) <=> phosphatidylinositol 4,5-bisphosphate + phosphate  (cytosol)
   Genes: WP_000948800.1

5. Inositol-1, 3-Bisphosphate 3-Phosphatase, EC 3.1.3.64
   H2O + 1D-myo-Inositol 1,3-bisphosphate => 1D-myo-inositol 1-phosphate(2-) + phosphate  (cytosol)
   Genes: WP_000106848.1

6. Myo-Inositol 1-Phosphatase, EC 3.1.3.25
   H2O + 1D-myo-inositol 1-phosphate(2-) => myo-inositol + phosphate  (cytosol)
   Genes: SESPA_RS20780

7. inositol 2 dehydrogenase, EC 1.1.1.18
   myo-inositol + NAD+ => 2-Inosose + H+ + NADH  (cytosol)
   Genes: WP_000172704.1 or WP_000736098.1

8. 2-Inosose dehydratase, EC 4.2.1.44
   2-Inosose => D-2,3-Diketo 4-deoxy-epi-inositol + H2O  (cytosol)
   Genes: SESPA_RS08140

9. D-2,3-Diketo 4-deoxy-epi-inositol dehydratase, EC 3.7.1
   D-2,3-Diketo 4-deoxy-epi-inositol + H2O => 2-deoxy-5-keto-D-gluconic acid + H+  (cytosol)
   Genes: SESPA_RS08170

10. 5-deoxy-glucuronate isomerase (EC 5.3.1.-), EC 5.3.1.30
   5-Deoxy glucuronic acid <=> 2-deoxy-5-keto-D-gluconic acid  (cytosol)
   Genes: SESPA_RS08125 or WP_000002010.1

11. 2-Deoxy-5-Keto-D-gluconate kinase, EC 2.7.1.92
   ATP + 2-deoxy-5-keto-D-gluconic acid => ADP + 6-phosphonato-5-dehydro-2-deoxy-D-gluconate(3-) + H+  (cytosol)
   Genes: (SESPA_RS08125 or WP_000002010.1) and SESPA_RS08165

12. D-2,3-Dikety 4-deoxy-epi-inisitol dehydratase, EC 3.7.1.22
   D-2,3-Diketo 4-deoxy-epi-inositol + H2O => 5-Deoxy glucuronic acid + H+  (cytosol)
   Genes: SESPA_RS08170 or (WP_001098914.1 or SESPA_RS18330)

13. Inositol-1, 4, 5-Trisphosphate 3-Kinase
   ATP + 1D-myo-inositol 1,4,5-trisphosphate(6-) => ADP + H+ + 1D-myo-inositol 1,3,4,5-tetrakisphosphate(8-)  (cytosol)
   Genes: WP_000561681.1 or SESPA_RS13460

14. Inositol-3, 4-Bisphosphate 4-Phosphatase, EC 3.1.3.66
   H2O + 1D-myo-Inositol 3,4-bisphosphate => 1D-myo-inositol 3-phosphate(2-) + phosphate  (cytosol)
   Genes: SESPA_RS08040

15. Myo-Inositol 3-Phosphatase, EC 3.1.3.25
   H2O + 1D-myo-inositol 3-phosphate(2-) => myo-inositol + phosphate  (cytosol)
   Genes: SESPA_RS20780

16. Myo-Inositol 4-Phosphatase, EC 3.1.3.25
   H2O + 1D-myo-inositol 4-phosphate(2-) => myo-inositol + phosphate  (cytosol)
   Genes: SESPA_RS20780

17. myo-Inositol-hexakisphosphate 6-phosphohydrolase
   H2O + myo-inositol hexakisphosphate(12-) <=> myo-inositol 1,3,4,5,6-pentakisphosphate(10-) + phosphate  (cytosol)
   Genes: WP_001132983.1 or SESPA_RS19135 or SESPA_RS08875 or SESPA_RS28050

Genes: SESPA_RS08140, SESPA_RS08125, WP_000002010.1, SESPA_RS08165, SESPA_RS08170, WP_001098914.1, SESPA_RS18330, SESPA_RS08040, WP_000106848.1, WP_000172704.1, WP_000736098.1, WP_000561681.1, SESPA_RS13460, SESPA_RS20780, WP_001132983.1, SESPA_RS19135, SESPA_RS08875, SESPA_RS28050, WP_000948800.1, WP_000983569.1, WP_000818621.1